Valine, leucine and isoleucine degradation in an organism or community that the file does not name
Subsystem of model_aferrooxidans_tese (ruirnunes/MicrobialCommunity), a genome-scale metabolic model of an organism or community that the file does not name. It holds 15 reactions and 28 genes.

1. 2-Methylbutanoyl-CoA:(acceptor) oxidoreductase, EC 1.3.8.7
   FAD + (S)-2-Methylbutanoyl-CoA -> 2-Methylbut-2-enoyl-CoA + FADH2  (cytoplasmic)
   Genes: Afer_0305 or Afer_1770

2. (2S,3S)-3-Hydroxy-2-methylbutanoyl-CoA <=> 2-Methylbut-2-enoyl-CoA + H2O, EC 4.2.1.17
   (2S,3S)-3-Hydroxy-2-methylbutanoyl-CoA <-> 2-Methylbut-2-enoyl-CoA + H2O  (cytoplasmic)
   Genes: Afer_1779 or Afer_1374 or Afer_1373 or Afer_1375 or Afer_0222 or Afer_0587 or Afer_1527

3. Propanoyl-CoA + Acetyl-CoA <=> CoA + 2-Methylacetoacetyl-CoA, EC 2.3.1.9, 2.3.1.16
   Propanoyl-CoA + Acetyl-CoA <-> 2-Methylacetoacetyl-CoA + CoA  (cytoplasmic)
   Genes: Afer_0261 or Afer_0085 or Afer_1370 or Afer_0106

4. (2S,3S)-3-Hydroxy-2-methylbutanoyl-CoA + NAD+ <=> 2-Methylacetoacetyl-CoA + NADH + H+, EC 1.1.1.35, 1.1.1.178
   (2S,3S)-3-Hydroxy-2-methylbutanoyl-CoA + NAD+ <-> 2-Methylacetoacetyl-CoA + NADH + H+  (cytoplasmic)
   Genes: Afer_1779 or Afer_0222 or Afer_1527 or Afer_0715 or Afer_0715 or Afer_1375

5. (R)-Methylmalonyl-CoA <=> Succinyl-CoA, EC 5.4.99.2
   (R)-Methylmalonyl-CoA <-> Succinyl-CoA  (cytoplasmic)
   Genes: Afer_0726 or Afer_0223 or (Afer_0223 and Afer_1791) or Afer_1791 or (Afer_0726 and Afer_0223)

6. 2 Acetyl-CoA <=> CoA + Acetoacetyl-CoA, EC 2.3.1.9, 2.3.1.16
   2 Acetyl-CoA <-> Acetoacetyl-CoA + CoA  (cytoplasmic)
   Genes: Afer_0106

7. (R)-Methylmalonyl-CoA <=> (S)-Methylmalonyl-CoA, EC 5.1.99.1
   (R)-Methylmalonyl-CoA <-> (S)-Methylmalonyl-CoA  (cytoplasmic)
   Genes: Afer_0104

8. ATP + Propanoyl-CoA + HCO3- => ADP + Orthophosphate + (S)-Methylmalonyl-CoA, EC 6.4.1.3
   Propanoyl-CoA + ATP + HCO3- + H+ -> ADP + Orthophosphate + (S)-Methylmalonyl-CoA  (cytoplasmic)
   Genes: Afer_1346 or Afer_1031 or Afer_0231 or (Afer_1346 and Afer_0730) or (Afer_1346 and Afer_1032) or (Afer_0730 and Afer_0231) or (Afer_1032 and Afer_0231) or (Afer_0730 and Afer_0582) or (Afer_1032 and Afer_0582)

9. L-Isoleucine + 2-Oxoglutarate <=> (S)-3-Methyl-2-oxopentanoic acid + L-Glutamate, EC 2.6.1.42
   L-Isoleucine + 2-Oxoglutarate <-> (S)-3-Methyl-2-oxopentanoic acid + L-Glutamate  (cytoplasmic)
   Genes: Afer_1537

10. L-Valine + 2-Oxoglutarate <=> 3-Methyl-2-oxobutanoic acid + L-Glutamate, EC 2.6.1.42, 2.6.1.6
   L-Valine + 2-Oxoglutarate <-> L-Glutamate + 3-Methyl-2-oxobutanoic acid  (cytoplasmic)
   Genes: Afer_1537

11. L-Leucine + 2-Oxoglutarate <=> 4-Methyl-2-oxopentanoate + L-Glutamate, EC 2.6.1.42, 2.6.1.67, 2.6.1.6
   L-Leucine + 2-Oxoglutarate <-> 4-Methyl-2-oxopentanoate + L-Glutamate  (cytoplasmic)
   Genes: Afer_1537

12. (S)-3-Methyl-2-oxopentanoic acid + Thiamin diphosphate <=> 2-Methyl-1-hydroxybutyl-ThPP + CO2, EC 1.2.4.4
   Thiamin diphosphate + (S)-3-Methyl-2-oxopentanoic acid <-> 2-Methyl-1-hydroxybutyl-ThPP + CO2  (cytoplasmic)
   Genes: Afer_0824 or Afer_0823

13. rxn07435, EC 1.2.4.4
   Enzyme N6-(lipoyl)lysine + 2-Methyl-1-hydroxybutyl-ThPP <-> Thiamin diphosphate + [Dihydrolipoyllysine-residue (2-methylpropanoyl)transferase] S-(2-methylbutanoyl)dihydrolipoyllysine  (cytoplasmic)
   Genes: Afer_0824 or Afer_0823

14. (S)-2-methylbutanoyl-CoA:enzyme N6-(dihydrolipoyl)lysine, EC 2.3.1.168
   (S)-2-Methylbutanoyl-CoA + Enzyme N6-(dihydrolipoyl)lysine <-> CoA + [Dihydrolipoyllysine-residue (2-methylpropanoyl)transferase] S-(2-methylbutanoyl)dihydrolipoyllysine  (cytoplasmic)

15. enzyme N6-(dihydrolipoyl)lysine:NAD+ oxidoreductase, EC 1.8.1.4
   NAD+ + Enzyme N6-(dihydrolipoyl)lysine -> Enzyme N6-(lipoyl)lysine + NADH + H+  (cytoplasmic)
   Genes: Afer_0826